# DNA replication - Staphylococcus aureus subsp. aureus LGA251 (MRSA)
KEGG pathway suf03030
Organism: Staphylococcus aureus subsp. aureus LGA251 (MRSA) (Prokaryotes > Bacteria > Bacilli > Staphylococcus)
The steps and any description are KEGG's general ones. This genome's genes are matched to them by orthology.
Class: Genetic Information Processing > Replication and repair

[Genes]
SARLGA251_17760: putative exonuclease [K02342; EC 2.7.7.7]
dnaE (SARLGA251_15940): DNA polymerase III alpha subunit [K02337; EC 2.7.7.7]
polC (SARLGA251_11750): DNA polymerase III PolC-type [K03763; EC 2.7.7.7]
dnaX (SARLGA251_04110): DNA polymerase III, tau subunit [K02343; EC 2.7.7.7]
holB (SARLGA251_04180): putative DNA polymerase III, delta' subunit [K02341; EC 2.7.7.7]
SARLGA251_14920: conserved hypothetical protein [K02340; EC 2.7.7.7]
dnaN (SARLGA251_00020): DNA polymerase III, beta chain [K02338; EC 2.7.7.7]
dnaC (SARLGA251_00160): DnaB-like helicase [K02314; EC 5.6.2.3]
dnaG (SARLGA251_14680): DNA primase [K02316; EC 2.7.7.101]
ssb (SARLGA251_03280): putative single-strand DNA-binding protein [K03111]
SARLGA251_07880: phage protein [K03111]
SARLGA251_18980: putative single strand DNA-binding protein [K03111]
SARLGA251_13490: conserved hypothetical protein [K03469; EC 3.1.26.4]
rnhB (SARLGA251_11550): putative ribonuclease HII [K03470; EC 3.1.26.4]
SARLGA251_10520: putative ribonuclease [K03471; EC 3.1.26.4]
polA (SARLGA251_15820): DNA polymerase I [K02335; EC 2.7.7.7]
lig (SARLGA251_17890): DNA ligase [K01972; EC 6.5.1.2]
